Purine catabolism in Escherichia coli IHE3034
Subsystem of AGORA2 Escherichia coli IHE3034, a genome-scale metabolic model of Escherichia coli IHE3034, version 2.01. It holds 17 reactions and 27 genes.

1. 5aizc decarboxylase (5AIZCDC), EC 4.1.1.21
   5-amino-1-(5-phospho-D-ribosyl)imidazole-4-carboxylate + H+ -> 5-amino-1-(5-phospho-D-ribosyl)imidazole + CO2  (cytosol)
   Genes: (ECOK1_RS02600 and ECOK1_RS02605) or ECOK1_RS02600 or ECOK1_RS02605

2. 5-Hydroxyisourate amidohydrolase (5HISAH)
   5-Hydroxyisourate + H2O <-> 5-Hydroxy-2-oxo-4-ureido-2,5-dihydro-1H-imidazole-5-carboxylate + H+  (cytosol)
   Genes: ECOK1_RS06040 or WP_000126545.1

3. Adenosine Deaminase (ADA), EC 3.5.4.4
   Adenosine + H2O + H+ -> Inosine + Ammonium  (cytosol)
   Genes: WP_000567511.1 or ECOK1_RS09065

4. Purine-Nucleoside Phosphorylase (Inosine) (PUNP5), EC 2.4.2.1, 2.4.2.15
   Inosine + phosphate <-> Hypoxanthine + alpha-D-Ribose 1-phosphate  (cytosol)
   Genes: ECOK1_RS25530 or ECOK1_RS14225 or (WP_000224879.1 or WP_000283878.1)

5. Purine-Nucleoside Phosphorylase (Deoxyinosine) (PUNP6), EC 2.4.2.1, 2.4.2.4
   Deoxyinosine + phosphate <-> 2-Deoxy-D-ribose 1-phosphate + Hypoxanthine  (cytosol)
   Genes: ECOK1_RS25530 or ECOK1_RS14225 or (WP_000224879.1 or WP_000283878.1)

6. Purine-Nucleoside Phosphorylase (Deoxyadenosine) (PUNP2), EC 2.4.2.1
   2-deoxyadenosine + phosphate <-> 2-Deoxy-D-ribose 1-phosphate + Adenine  (cytosol)
   Genes: ECOK1_RS25530 or ECOK1_RS14225 or (WP_000283878.1 or WP_000224879.1)

7. Purine-Nucleoside Phosphorylase (Deoxyguanosine) (PUNP4), EC 2.4.2.1, 2.4.2.4
   Deoxyguanosine + phosphate <-> 2-Deoxy-D-ribose 1-phosphate + Guanine  (cytosol)
   Genes: ECOK1_RS25530 or ECOK1_RS14225 or (WP_000224879.1 or WP_000283878.1)

8. Guanine Deaminase (GUAD), EC 3.5.4.3
   Guanine + H2O + H+ -> Ammonium + Xanthine  (cytosol)
   Genes: (ECOK1_RS16990 or WP_001296347.1) or (WP_000567511.1 or ECOK1_RS09065)

9. Xanthine phosphoribosyltransferase, reversible (XPPTr), EC 2.4.2.22, 2.4.2.8
   Diphosphate + Xanthosine 5-phosphate <-> 5-Phospho-alpha-D-ribose 1-diphosphate + Xanthine  (cytosol)
   Genes: ECOK1_RS00690 or ECOK1_RS01360 or WP_001291988.1

10. Xanthine:NAD+ Oxidoreductase (r0502), EC 1.17.1.4
   H2O + NAD+ + Xanthine -> H+ + NADH + Urate  (cytosol)
   Genes: ECOK1_RS16910 and ECOK1_RS16915 and ECOK1_RS16905

11. Purine-Nucleoside Phosphorylase (Guanosine) (PUNP3), EC 2.4.2.1, 2.4.2.15
   Guanosine + phosphate <-> Guanine + alpha-D-Ribose 1-phosphate  (cytosol)
   Genes: ECOK1_RS25530 or ECOK1_RS14225 or (WP_000224879.1 or WP_000283878.1)

12. Purine nucleoside:orthophosphate ribosyltransferase (PNSDOPRT)
   Nebularine + phosphate <-> Purine + alpha-D-Ribose 1-phosphate  (cytosol)
   Genes: WP_000283878.1 or WP_000224879.1

13. adenosine hydrolase (ADNUC), EC 3.2.2.8
   Adenosine + H2O -> Adenine + D-ribose  (cytosol)
   Genes: ECOK1_RS00150 or ECOK1_RS12505

14. allantoinase (ALLTN), EC 3.5.2.5
   Allantoin + H2O -> allantoate + H+  (cytosol)
   Genes: ECOK1_RS02545

15. 5-Nucleotidase (IMP) (NTD11), EC 3.1.3.5, 3.1.3.99
   H2O + IMP -> Inosine + phosphate  (cytosol)
   Genes: ECOK1_RS22795 or ECOK1_RS02385 or ECOK1_RS22780

16. ureidoglycolate dehydrogenase (URDGLYCD), EC 1.1.1.154
   NAD+ + (-)-Ureidoglycolate -> H+ + NADH + Oxalureate  (cytosol)
   Genes: (WP_000214536.1 or ECOK1_RS02570 or WP_000703882.1) or (WP_000703882.1 or ECOK1_RS02570 or WP_000214536.1)

17. (S)-urdglyc[c]:nad[c]P+ oxidoreductase (URDGLYCR), EC 1.1.1.154
   NADP+ + (-)-Ureidoglycolate <-> H+ + NADPH + Oxalureate  (cytosol)
   Genes: (WP_000214536.1 or ECOK1_RS02570 or WP_000703882.1) or (WP_000703882.1 or WP_000214536.1 or ECOK1_RS02570)

Genes: ECOK1_RS02600, ECOK1_RS02605, ECOK1_RS06040, WP_000126545.1, WP_000567511.1, ECOK1_RS09065, ECOK1_RS00150, ECOK1_RS12505, ECOK1_RS02545, ECOK1_RS16990, WP_001296347.1, ECOK1_RS22795, ECOK1_RS02385, ECOK1_RS22780, WP_000283878.1, WP_000224879.1, ECOK1_RS25530, ECOK1_RS14225, WP_000214536.1, ECOK1_RS02570, WP_000703882.1, ECOK1_RS00690, ECOK1_RS01360, WP_001291988.1, ECOK1_RS16910, ECOK1_RS16915, ECOK1_RS16905